Cardiolipin Biosynthesis CL(a-13:0/21:0/24:0/24:0) (SMP0252921)

Organism: Homo sapiens
Category: Metabolite Pathway / Metabolic

Description
Cardiolipin (CL) is an important component of the inner mitochondrial membrane where it constitutes about 20% of the total lipid composition. It is essential for the optimal function of numerous enzymes that are involved in mitochondrial energy metabolism (Wikipedia). Cardiolipin biosynthesis occurs mainly in the mitochondria, but there also exists an alternative synthesis route for CDP-diacylglycerol that takes place in the endoplasmic reticulum. This second route may supplement this pathway. All membrane-localized enzymes are coloured dark green in the image. First, dihydroxyacetone phosphate (or glycerone phosphate) from glycolysis is used by the cytosolic enzyme glycerol-3-phosphate dehydrogenase [NAD(+)] to synthesize sn-glycerol 3-phosphate. Second, the mitochondrial outer membrane enzyme glycerol-3-phosphate acyltransferase esterifies an acyl-group to the sn-1 position of sn-glycerol 3-phosphate to form 1-acyl-sn-glycerol 3-phosphate (lysophosphatidic acid or LPA). Third, the enzyme 1-acyl-sn-glycerol-3-phosphate acyltransferase converts LPA into phosphatidic acid (PA or 1,2-diacyl-sn-glycerol 3-phosphate) by esterifying an acyl-group to the sn-2 position of the glycerol backbone. PA is then transferred to the inner mitochondrial membrane to continue cardiolipin synthesis. Fourth, magnesium-dependent phosphatidate cytidylyltransferase catalyzes the conversion of PA into CDP-diacylglycerol. Fifth, CDP-diacylglycerol--glycerol-3-phosphate 3-phosphatidyltransferase synthesizes phosphatidylglycerophosphate (PGP). Sixth, phosphatidylglycerophosphatase and protein-tyrosine phosphatase dephosphorylates PGP to form phosphatidylglycerol (PG). Last, cardiolipin synthase catalyzes the synthesis of cardiolipin by transferring a phosphatidyl group from a second CDP-diacylglycerol to PG. It requires a divalent metal cation cofactor.

Reactions among these elements
1. Dihydroxyacetone phosphate + NADH => Glycerol 3-phosphate + NAD; catalyst: Glycerol-3-phosphate dehydrogenase [NAD(+)], cytoplasmic (GPD1)
2. Anteisotridecanoyl-CoA + Glycerol 3-phosphate => Coenzyme A + LysoPA(a-13:0/0:0); catalyst: Glycerol-3-phosphate acyltransferase (GPAM)

Proteins
Glycerol-3-phosphate dehydrogenase [NAD(+)], cytoplasmic (GPD1, P21695); 1-Acyl-sn-glycerol-3-phosphate acyltransferase epsilon (AGPAT5, Q9NUQ2); Phosphatidate cytidylyltransferase 2 (CDS2, O95674); CDP-diacylglycerol--glycerol-3-phosphate 3-phosphatidyltransferase, mitochondrial (PGS1, Q32NB8); Phosphatidylglycerophosphatase and protein-tyrosine phosphatase 1 (PTPMT1, Q8WUK0); Cardiolipin synthase (CRLS1, Q9UJA2); Glycerol-3-phosphate acyltransferase

Genes in the diagram
GPAM

Metabolites
Anteisotridecanoyl-CoA; CDP-DG(24:0/24:0); Coenzyme A; Cytidine monophosphate; Cytidine triphosphate; Dihydroxyacetone phosphate; Glycerol 3-phosphate; Heneicosanoyl-CoA; Hydrogen Ion; LysoPA(a-13:0/0:0); NAD; NADH; PG(16:0/16:0); Phosphate; Pyrophosphate; Water

References
PMID 16678169, PMID 21173190, PMID 22409430, PMID 16460752, PMID 24549054, PMID 7772607, PMID 14702039, PMID 17974005